Organism: Cloacibacillus evryensis
Category: Metabolite Pathway / Metabolic
Propagated by homology from SMP0653504

Summary
The metabolism of 1-Acyl-sn-glycero-3-phosphoethanolamine compounds represents a tightly coordinated sequence of biosynthetic and degradative processes that connect lipid metabolism with central carbon pathways such as glycolysis. The pathway typically begins with the formation of glycerol 3-phosphate, generated through the NADPH-dependent reduction of dihydroxyacetone phosphate (DHAP) by glycerol-3-phosphate dehydrogenase, linking the lipid pathway to glycolytic intermediates. This glycerol 3-phosphate then serves as a foundational scaffold for phospholipid biosynthesis. In the first acylation step, glycerol-3-phosphate acyltransferase transfers an acyl group from a corresponding acyl-CoA (such as lauroyl-, myristoyl-, or palmitoyl-CoA) to the sn-1 position, producing a lysophosphatidic acid (LysoPA) species. A second acyl chain, typically unsaturated, is added at the sn-2 position by 1-acylglycerol-3-phosphate O-acyltransferase, forming a fully acylated phosphatidic acid (PA). This PA is then activated by CDP-diglyceride synthetase using cytidine triphosphate (CTP) to yield CDP-diacylglycerol (CDP-DG), a key intermediate in the biosynthesis of phospholipids. Through the action of phosphatidylserine synthase, L-serine is incorporated to form phosphatidylserine (PS), which is subsequently decarboxylated by phosphatidylserine decarboxylase to produce phosphatidylethanolamine (PE). This PE can then undergo N-acylation of its ethanolamine headgroup, catalyzed by phospholipase A1, which transfers an additional acyl group (often saturated) from an acyl-CoA to form 1-Acyl-sn-glycero-3-phosphoethanolamine (N-acyl-PE). At this point, the N-acyl-PE molecule may function as a membrane-associated signaling or structural lipid. However, it can also be routed back into central metabolism. Glycerophosphoryl diester phosphodiesterase hydrolyzes the compound to yield 1-acyl-sn-glycerol 3-phosphate, ethanolamine, and a proton. The liberated ethanolamine is further catabolized by ethanolamine ammonia-lyase, which converts it into acetaldehyde and ammonia. Acetaldehyde is then oxidized by acetaldehyde dehydrogenase in the presence of NAD⁺ and Coenzyme A to form acetyl-CoA, a core metabolic intermediate that feeds directly into the TCA cycle or glycolysis via the acetyl-CoA.

Pathway: 1-Acyl-sn-glycero-3-phosphoglycerol (N-C16:1) metabolism (SMP0700611)